Model Exported from COBRA Toolbox (emilpaulitz/PCM): MetaCyc:flavin biosynthesis I (bacteria and plants)
Organism: Arabidopsis thaliana
5 reactions and 2 genes.

1. GTP 7,8-8,9-dihydrolase (diphosphate-forming), EC 3.5.4.25
   4 H2O, water + Guanosine triphosphate ⇌ 2 Orthophosphate + Formate + H+, proton + 2,5-Diamino-6-(5-phospho-D-ribosylamino)pyrimidin-4(3H)-one  (chloroplast)

2. 5-amino-6-(5-phospho-D-ribitylamino)uracil phosphohydrolase, EC 3.1.3.104
   H2O, water + 5-Amino-6-(5'-phospho-D-ribitylamino)uracil ⇌ Orthophosphate + 2 H+, proton + 5-Amino-6-(1-D-ribitylamino)uracil  (chloroplast)

3. diaminohydroxyphosphoribosylaminopyrimidine deaminase; 3.5.4.26
   H2O, water + H+, proton + 2,5-Diamino-6-(5-phospho-D-ribosylamino)pyrimidin-4(3H)-one → Ammonia + 5-Amino-6-(5'-phosphoribosylamino)uracil  (chloroplast)
   Genes: EPI10_017368

4. aminodioxyphosphoribosylaminopyrimidine reductase; 1.1.1.193
   NADPH + H+, proton + 5-Amino-6-(5'-phosphoribosylamino)uracil → NADP+ + 5-Amino-6-(5'-phospho-D-ribitylamino)uracil  (chloroplast)
   Genes: EPI10_014382

5. riboflavin synthase; 2.5.1.9
   2 6,7-Dimethyl-8-(D-ribityl)lumazine → 5-Amino-6-(1-D-ribitylamino)uracil + Riboflavin  (chloroplast)

Genes: EPI10_017368, EPI10_014382